Pathway: Purine metabolism - Campylobacter lari CCUG 22395
KEGG pathway clq00230
Organism: Campylobacter lari CCUG 22395 (Prokaryotes > Bacteria > Campylobacterota > Campylobacter)
Derived from the reference map by orthology, which does not show that the pathway is active here.
Class: Metabolism > Nucleotide metabolism

[Guanine ribonucleotide biosynthesis, IMP => GDP,GTP (module M00050, complete in this genome)]
Step 1: IMP => Xanthosine 5'-phosphate. IMP + NAD+ + H2O <=> Xanthosine 5'-phosphate + NADH + H+ (R01130, EC 1.1.1.205). Catalysed by IMP dehydrogenase: guaB (UPTC4110_1142).
Step 2: Xanthosine 5'-phosphate => GMP. ATP + Xanthosine 5'-phosphate + Ammonia <=> AMP + Diphosphate + GMP (R01230, EC 6.3.5.2). Catalysed by GMP synthase (glutamine-hydrolysing): guaA (UPTC4110_0505). Alternatively: ATP + Xanthosine 5'-phosphate + L-Glutamine + H2O <=> AMP + Diphosphate + GMP + L-Glutamate (R01231, EC 6.3.5.2). Catalysed by GMP synthase (glutamine-hydrolysing): guaA.
Step 3: GMP <=> GDP. ATP + GMP <=> ADP + GDP (R00332, EC 2.7.4.8). Catalysed by guanylate kinase: gmk (UPTC4110_1070).
Step 4: GDP <=> GTP. ATP + GDP <=> ADP + GTP (R00330, EC 2.7.4.6). Catalysed by nucleoside-diphosphate kinase: ndk (UPTC4110_1310).

[Adenine ribonucleotide biosynthesis, IMP => ADP,ATP (module M00049, complete in this genome)]
Step 1: IMP => N6-(1,2-Dicarboxyethyl)-AMP. GTP + IMP + L-Aspartate <=> GDP + Orthophosphate + N6-(1,2-Dicarboxyethyl)-AMP (R01135, EC 6.3.4.4). Catalysed by adenylosuccinate synthase: purA (UPTC4110_0364).
Step 2: N6-(1,2-Dicarboxyethyl)-AMP => AMP. N6-(1,2-Dicarboxyethyl)-AMP <=> Fumarate + AMP (R01083, EC 4.3.2.2). Catalysed by adenylosuccinate lyase: purB (UPTC4110_0027).
Step 3: AMP <=> ADP. ATP + AMP <=> 2 ADP (R00127, EC 2.7.4.3). Catalysed by adenylate kinase: adk (UPTC4110_0659).
Step 4: ADP <=> ATP. ATP + NDP <=> ADP + Nucleoside triphosphate (R00331, EC 2.7.4.6). Catalysed by nucleoside-diphosphate kinase: ndk.

[Deoxyribonucleotide biosynthesis, ADP/GDP/CDP/UDP => dATP/dGTP/dCTP/dUTP (module M00053, complete in this genome)]
Step 1: ADP => dADP. dADP + Thioredoxin disulfide + H2O <=> Thioredoxin + ADP (R02017, EC 1.17.4.1). Catalysed by ribonucleoside-diphosphate reductase alpha chain: nrdA (UPTC4110_0028); ribonucleoside-diphosphate reductase beta chain: nrdB (UPTC4110_1483).
Step 2: dADP <=> dATP. ATP + dADP <=> ADP + dATP (R01137, EC 2.7.4.6). Catalysed by nucleoside-diphosphate kinase: ndk.
Step 3: New starting compound: GDP => dGDP. dGDP + Thioredoxin disulfide + H2O <=> GDP + Thioredoxin (R02019, EC 1.17.4.1). Catalysed by ribonucleoside-diphosphate reductase alpha chain: nrdA; ribonucleoside-diphosphate reductase beta chain: nrdB.
Step 4: dGDP <=> dGTP. ATP + dGDP <=> ADP + dGTP (R01857, EC 2.7.4.6). Catalysed by nucleoside-diphosphate kinase: ndk.
Step 5: New starting compound: CDP => dCDP. dCDP + Thioredoxin disulfide + H2O <=> Thioredoxin + CDP (R02024, EC 1.17.4.1). Catalysed by ribonucleoside-diphosphate reductase alpha chain: nrdA; ribonucleoside-diphosphate reductase beta chain: nrdB.
Step 6: dCDP => dCTP. ATP + dCDP <=> ADP + dCTP (R02326, EC 2.7.4.6). Catalysed by nucleoside-diphosphate kinase: ndk.
Step 7: New starting compound: UDP => dUDP. dUDP + Thioredoxin disulfide + H2O <=> Thioredoxin + UDP (R02018, EC 1.17.4.1). Catalysed by ribonucleoside-diphosphate reductase alpha chain: nrdA; ribonucleoside-diphosphate reductase beta chain: nrdB.
Step 8: dUDP => dUTP. ATP + dUDP <=> ADP + dUTP (R02331, EC 2.7.4.6). Catalysed by nucleoside-diphosphate kinase: ndk.

[De novo purine biosynthesis, PRPP + glutamine => IMP (module M00048, partly present)]
Step 1: 5-Phospho-alpha-D-ribose 1-diphosphate + L-Glutamine => 5-Phosphoribosylamine. 5-Phosphoribosylamine + Diphosphate + L-Glutamate <=> L-Glutamine + 5-Phospho-alpha-D-ribose 1-diphosphate + H2O (R01072, EC 2.4.2.14). Catalysed by amidophosphoribosyltransferase: UPTC4110_0309, purF (UPTC4110_1386).
Step 2: 5-Phosphoribosylamine => 5'-Phosphoribosylglycinamide. ATP + 5-Phosphoribosylamine + Glycine <=> ADP + Orthophosphate + 5'-Phosphoribosylglycinamide (R04144, EC 6.3.4.13). Catalysed by phosphoribosylamine---glycine ligase: purD (UPTC4110_0508).
Step 3: 5'-Phosphoribosylglycinamide => 5'-Phosphoribosyl-N-formylglycinamide. 10-Formyltetrahydrofolate + 5'-Phosphoribosylglycinamide <=> Tetrahydrofolate + 5'-Phosphoribosyl-N-formylglycinamide (R04325, EC 2.1.2.2). Catalysed by phosphoribosylglycinamide formyltransferase 1: purN (UPTC4110_1444).
Step 4: 5'-Phosphoribosyl-N-formylglycinamide => 2-(Formamido)-N1-(5'-phosphoribosyl)acetamidine. ATP + 5'-Phosphoribosyl-N-formylglycinamide + L-Glutamine + H2O <=> ADP + Orthophosphate + 2-(Formamido)-N1-(5'-phosphoribosyl)acetamidine + L-Glutamate (R04463, EC 6.3.5.3). Catalysed by phosphoribosylformylglycinamidine synthase subunit PurS: purS (UPTC4110_0726); phosphoribosylformylglycinamidine synthase subunit PurQ / glutaminase: purQ (UPTC4110_0725); phosphoribosylformylglycinamidine synthase subunit PurL: purL (UPTC4110_0553).
Step 5: 2-(Formamido)-N1-(5'-phosphoribosyl)acetamidine => Aminoimidazole ribotide. ATP + 2-(Formamido)-N1-(5'-phosphoribosyl)acetamidine <=> ADP + Orthophosphate + Aminoimidazole ribotide (R04208, EC 6.3.3.1). Catalysed by phosphoribosylformylglycinamidine cyclo-ligase: purM (UPTC4110_0054).
Step 6: Aminoimidazole ribotide => 5-Carboxyamino-1-(5-phospho-D-ribosyl)imidazole. Reaction R07404. No gene is listed for this step.
Step 7: 5-Carboxyamino-1-(5-phospho-D-ribosyl)imidazole <=> 1-(5-Phospho-D-ribosyl)-5-amino-4-imidazolecarboxylate (R07405, EC 5.4.99.18). Catalysed by 5-(carboxyamino)imidazole ribonucleotide mutase: purE (UPTC4110_0981).
Step 8: 1-(5-Phospho-D-ribosyl)-5-amino-4-imidazolecarboxylate <=> 1-(5'-Phosphoribosyl)-5-amino-4-(N-succinocarboxamide)-imidazole. ATP + 1-(5-Phospho-D-ribosyl)-5-amino-4-imidazolecarboxylate + L-Aspartate <=> ADP + Orthophosphate + 1-(5'-Phosphoribosyl)-5-amino-4-(N-succinocarboxamide)-imidazole (R04591, EC 6.3.2.6). Catalysed by phosphoribosylaminoimidazole-succinocarboxamide synthase: purC (UPTC4110_0727).
Step 9: 1-(5'-Phosphoribosyl)-5-amino-4-(N-succinocarboxamide)-imidazole <=> 1-(5'-Phosphoribosyl)-5-amino-4-imidazolecarboxamide. 1-(5'-Phosphoribosyl)-5-amino-4-(N-succinocarboxamide)-imidazole <=> Fumarate + 1-(5'-Phosphoribosyl)-5-amino-4-imidazolecarboxamide (R04559, EC 4.3.2.2). Catalysed by adenylosuccinate lyase: purB.
Step 10: 1-(5'-Phosphoribosyl)-5-amino-4-imidazolecarboxamide => 1-(5'-Phosphoribosyl)-5-formamido-4-imidazolecarboxamide. 10-Formyltetrahydrofolate + 1-(5'-Phosphoribosyl)-5-amino-4-imidazolecarboxamide <=> Tetrahydrofolate + 1-(5'-Phosphoribosyl)-5-formamido-4-imidazolecarboxamide (R04560, EC 2.1.2.3). Catalysed by phosphoribosylaminoimidazolecarboxamide formyltransferase / IMP cyclohydrolase: purH (UPTC4110_0551).
Step 11: 1-(5'-Phosphoribosyl)-5-formamido-4-imidazolecarboxamide <=> IMP. IMP + H2O <=> 1-(5'-Phosphoribosyl)-5-formamido-4-imidazolecarboxamide (R01127, EC 3.5.4.10). Catalysed by phosphoribosylaminoimidazolecarboxamide formyltransferase / IMP cyclohydrolase: purH.

[Adenine ribonucleotide degradation, AMP => Urate (module M00958, partly present)]
Step 1: AMP => IMP. Reaction R00181. No gene is listed for this step.
Step 2: IMP => Inosine. IMP + H2O <=> Inosine + Orthophosphate (R01126, EC 3.1.3.5). Catalysed by 5'/3'-nucleotidase: surE (UPTC4110_1357).
Step 3: From the substrate of step 1: AMP => Adenosine. AMP + H2O <=> Adenosine + Orthophosphate (R00183, EC 3.1.3.5). Catalysed by 5'/3'-nucleotidase: surE.
Step 4: Adenosine => Inosine. Adenosine + H2O <=> Inosine + Ammonia (R01560, EC 3.5.4.4). Catalysed by purine-nucleoside/S-methyl-5'-thioadenosine phosphorylase / adenosine deaminase: UPTC4110_1083.
Step 5: Inosine <=> Hypoxanthine. Inosine + Orthophosphate <=> Hypoxanthine + alpha-D-Ribose 1-phosphate (R01863, EC 2.4.2.1). Catalysed by purine-nucleoside/S-methyl-5'-thioadenosine phosphorylase / adenosine deaminase: UPTC4110_1083.
Step 6: Hypoxanthine => Xanthine. Reaction R01768 or R01769. No gene is listed for this step.
Step 7: Xanthine => Urate. Reaction R02103 or R02107. No gene is listed for this step.

[Guanine ribonucleotide degradation, GMP => Urate (module M00959, partly present)]
Step 1: GMP => Guanosine. GMP + H2O <=> Guanosine + Orthophosphate (R01227, EC 3.1.3.5). Catalysed by 5'/3'-nucleotidase: surE.
Step 2: Guanosine <=> Guanine. Guanosine + Orthophosphate <=> Guanine + alpha-D-Ribose 1-phosphate (R02147, EC 2.4.2.1). Catalysed by purine-nucleoside/S-methyl-5'-thioadenosine phosphorylase / adenosine deaminase: UPTC4110_1083.
Step 3: Guanine => Xanthine. Reaction R01676. No gene is listed for this step.
Step 4: Xanthine => Urate. Reaction R02103 or R02107. No gene is listed for this step.

[Further reactions]
* D-Ribose 5-phosphate => 5-Phospho-alpha-D-ribose 1-diphosphate. ATP + D-Ribose 5-phosphate <=> AMP + 5-Phospho-alpha-D-ribose 1-diphosphate (R01049, EC 2.7.6.1). Catalysed by ribose-phosphate pyrophosphokinase: prs (UPTC4110_1255).
* 1-(5'-Phosphoribosyl)-5-amino-4-imidazolecarboxamide <=> 5-Amino-4-imidazolecarboxyamide. 1-(5'-Phosphoribosyl)-5-amino-4-imidazolecarboxamide + Diphosphate <=> 5-Amino-4-imidazolecarboxyamide + 5-Phospho-alpha-D-ribose 1-diphosphate (R04378, EC 2.4.2.7). Catalysed by adenine phosphoribosyltransferase: apt (UPTC4110_0695).
* dAMP <=> dADP. ATP + dAMP <=> ADP + dADP (R01547, EC 2.7.4.3). Catalysed by adenylate kinase: adk.
* dAMP <=> Deoxyadenosine. dAMP + H2O <=> Deoxyadenosine + Orthophosphate (R02088, EC 3.1.3.5). Catalysed by 5'/3'-nucleotidase: surE.
* AMP <=> Adenine. AMP + Diphosphate <=> Adenine + 5-Phospho-alpha-D-ribose 1-diphosphate (R00190, EC 2.4.2.7). Catalysed by adenine phosphoribosyltransferase: apt.
* Adenosine <=> Adenine. Adenosine + Orthophosphate <=> Adenine + alpha-D-Ribose 1-phosphate (R01561, EC 2.4.2.1). Catalysed by purine-nucleoside/S-methyl-5'-thioadenosine phosphorylase / adenosine deaminase: UPTC4110_1083.
* Xanthine => Xanthosine 5'-phosphate. Xanthosine 5'-phosphate + Diphosphate <=> Xanthine + 5-Phospho-alpha-D-ribose 1-diphosphate (R02142, EC 2.4.2.22). Catalysed by xanthine phosphoribosyltransferase: UPTC4110_0425.
* Xanthosine 5'-phosphate => Xanthosine. Xanthosine 5'-phosphate + H2O <=> Xanthosine + Orthophosphate (R02719, EC 3.1.3.5). Catalysed by 5'/3'-nucleotidase: surE.
* Urea => HCO3- + Ammonia. Urea + 2 H2O <=> HCO3- + 2 Ammonia (R13420, EC 3.5.1.5). Catalysed by urease subunit alpha: ureB (UPTC4110_0006); urease subunit gamma/beta: ureA (UPTC4110_0005).
* ADP => P1,P4-Bis(5'-adenosyl)tetraphosphate. ADP + ATP <=> Orthophosphate + P1,P4-Bis(5'-adenosyl)tetraphosphate (R00126, EC 2.7.7.53). Catalysed by ATP adenylyltransferase: UPTC4110_0904.
* 3',5'-Cyclic AMP => AMP. 3',5'-Cyclic AMP + H2O <=> AMP (R00191, EC 3.1.4.17). Catalysed by 3',5'-cyclic-nucleotide phosphodiesterase: UPTC4110_0917.
* ATP => dATP. ATP + Formate <=> dATP + CO2 + H2O (R11634, EC 1.1.98.6). Catalysed by ribonucleoside-triphosphate reductase (formate): nrdD (UPTC4110_0051).
* Guanine => GMP. GMP + Diphosphate <=> Guanine + 5-Phospho-alpha-D-ribose 1-diphosphate (R01229, EC 2.4.2.22). Catalysed by xanthine phosphoribosyltransferase: UPTC4110_0425.
* dGTP => dGMP. dGTP + H2O <=> dGMP + Diphosphate (R01855, EC 3.6.1.-). Catalysed by XTP/dITP diphosphohydrolase: UPTC4110_1264.
* dGMP <=> Deoxyguanosine. dGMP + H2O <=> Deoxyguanosine + Orthophosphate (R01968, EC 3.1.3.5). Catalysed by 5'/3'-nucleotidase: surE.
* dGMP <=> dGDP. ATP + dGMP <=> ADP + dGDP (R02090, EC 2.7.4.8). Catalysed by guanylate kinase: gmk.
* N6-Succino-2-amino-2'-deoxyadenylate => dZMP. N6-Succino-2-amino-2'-deoxyadenylate <=> dZMP + Fumarate (R12851, EC 4.3.2.2). Catalysed by adenylosuccinate lyase: purB.
* dZMP => dZDP. dZMP + ATP <=> dZDP + ADP (R12852, EC 2.7.4.8). Catalysed by guanylate kinase: gmk.
* dZDP => dZTP. dZDP + ATP <=> dZTP + ADP (R12853, EC 2.7.4.6). Catalysed by nucleoside-diphosphate kinase: ndk.
* GTP => Guanosine 3'-diphosphate 5'-triphosphate. ATP + GTP <=> AMP + Guanosine 3'-diphosphate 5'-triphosphate (R00429, EC 2.7.6.5). Catalysed by GTP diphosphokinase / guanosine-3',5'-bis(diphosphate) 3'-diphosphatase: spoT (UPTC4110_0626).
* Guanosine 3'-diphosphate 5'-triphosphate <=> Guanosine 3',5'-bis(diphosphate). Guanosine 3'-diphosphate 5'-triphosphate + H2O <=> Guanosine 3',5'-bis(diphosphate) + Orthophosphate (R03409, EC 3.6.1.11, 3.6.1.40). Catalysed by exopolyphosphatase / guanosine-5'-triphosphate,3'-diphosphate pyrophosphatase: gppA (UPTC4110_0174), UPTC4110_0909.
* Guanosine 3',5'-bis(diphosphate) <=> GDP. Guanosine 3',5'-bis(diphosphate) + H2O <=> GDP + Diphosphate (R00336, EC 3.1.7.2). Catalysed by GTP diphosphokinase / guanosine-3',5'-bis(diphosphate) 3'-diphosphatase: spoT.
* 3',5'-Cyclic GMP => GMP. 3',5'-Cyclic GMP + H2O <=> GMP (R01234, EC 3.1.4.17). Catalysed by 3',5'-cyclic-nucleotide phosphodiesterase: UPTC4110_0917.
* GTP => dGTP. GTP + Formate <=> dGTP + CO2 + H2O (R11633, EC 1.1.98.6). Catalysed by ribonucleoside-triphosphate reductase (formate): nrdD.
* IDP <=> ITP. ATP + IDP <=> ADP + ITP (R00722, EC 2.7.4.6). Catalysed by nucleoside-diphosphate kinase: ndk.
* ITP => IMP. ITP + H2O <=> IMP + Diphosphate (R00720, EC 3.6.1.66). Catalysed by XTP/dITP diphosphohydrolase: UPTC4110_1264.
* alpha-D-Ribose 1-phosphate <=> D-Ribose 5-phosphate (R01057, EC 5.4.2.2). Catalysed by phosphomannomutase / phosphoglucomutase: UPTC4110_0263.
* XTP => Xanthosine 5'-phosphate. XTP + H2O <=> Xanthosine 5'-phosphate + Diphosphate (R02720, EC 3.6.1.66). Catalysed by XTP/dITP diphosphohydrolase: UPTC4110_1264.
* dIDP <=> dITP. ATP + dIDP <=> ADP + dITP (R03530, EC 2.7.4.6). Catalysed by nucleoside-diphosphate kinase: ndk.
* dITP => 2'-Deoxyinosine 5'-phosphate. dITP + H2O <=> 2'-Deoxyinosine 5'-phosphate + Diphosphate (R03531, EC 3.6.1.66). Catalysed by XTP/dITP diphosphohydrolase: UPTC4110_1264.
* 3'-AMP => Adenosine. 3'-AMP + H2O <=> Adenosine + Orthophosphate (R01562, EC 3.1.3.6). Catalysed by 5'/3'-nucleotidase: surE.
* Guanosine 3'-phosphate => Guanosine. Guanosine 3'-phosphate + H2O <=> Guanosine + Orthophosphate (R02148, EC 3.1.3.6). Catalysed by 5'/3'-nucleotidase: surE.
* Sulfate => Adenylyl sulfate. ATP + Sulfate <=> Diphosphate + Adenylyl sulfate (R00529, EC 2.7.7.4). Catalysed by sulfate adenylyltransferase: sat (UPTC4110_0245).
* Adenylyl sulfate => P1,P4-Bis(5'-adenosyl)tetraphosphate. Adenylyl sulfate + ATP <=> Sulfate + P1,P4-Bis(5'-adenosyl)tetraphosphate (R01618, EC 2.7.7.53). Catalysed by ATP adenylyltransferase: UPTC4110_0904.

[Modules complete in this genome]
* Adenine ribonucleotide biosynthesis, IMP => ADP,ATP (M00049)
* Guanine ribonucleotide biosynthesis, IMP => GDP,GTP (M00050)
* Deoxyribonucleotide biosynthesis, ADP/GDP/CDP/UDP => dATP/dGTP/dCTP/dUTP (M00053)
* PRPP biosynthesis, ribose-5P => PRPP (M00005)
